One subsystem of Path2Models BMID000000140694, a genome-scale metabolic model of Gemmatimonas aurantiaca (strain T-27 / DSM 14586 / JCM 11422 / NBRC 100505): 3 reactions and 3 genes.
The model assigns no subsystems; reactions are grouped by the KEGG pathway of their KEGG reaction, so a group may be only a fragment of its pathway. Arrows are two-way because the pipeline did not curate directions.

reaction | equation | compartment | EC | gene rule | PMID
L-Valine:2-oxoglutarate aminotransferase | 3-methyl-2-oxobutanoate + L-glutamate <=> L-valine zwitterion + 2-oxoglutarate | intracellular | 2.6.1.42, 2.6.1.6 | GAU_3738 or GAU_1293 or MetaCyc_GI3W_3791_MONOMER | -
L-Isoleucine:2-oxoglutarate aminotransferase | 2-oxoglutarate + L-isoleucine zwitterion <=> (S)-3-methyl-2-oxovalerate + L-glutamate | intracellular | 2.6.1.42, 2.6.1.67 | GAU_3738 or GAU_1293 or MetaCyc_GI3W_3791_MONOMER | -
L-Leucine:2-oxoglutarate aminotransferase | 4-methyl-2-oxopentanoate + L-glutamate <=> L-leucine zwitterion + 2-oxoglutarate | intracellular | 2.6.1.42, 2.6.1.6, 2.6.1.67 | GAU_3738 or GAU_1293 or MetaCyc_GI3W_3791_MONOMER | -

Genes: GAU_3738, GAU_1293, MetaCyc_GI3W_3791_MONOMER

Subsystem: Glucosinolate biosynthesis